Cyanoamino acid metabolism in Chlamydia trachomatis serovar A (strain A2497)
Subsystem of Path2Models BMID000000142822, a genome-scale metabolic model of Chlamydia trachomatis serovar A (strain A2497). It holds 1 reaction and 2 genes.
The model assigns no subsystems; reactions are grouped by the KEGG pathway of their KEGG reaction, so a group may be only a fragment of its pathway. Arrows are two-way because the pipeline did not curate directions.

1. 5,10-Methylenetetrahydrofolate:glycine hydroxymethyltransferase, EC 2.1.2.1
   (6R)-5,10-methylenetetrahydrofolate + H2O + glycine <-> L-serine + (6S)-5,6,7,8-tetrahydrofolate  (intracellular)
   Genes: CTO_0472 or MetaCyc_GJU4_458_MONOMER

Genes: CTO_0472, MetaCyc_GJU4_458_MONOMER